One subsystem of MegaModel for ASV01569 from 3 GCFs (ModelSEED/ProjectNotebooks), a genome-scale metabolic model of Lactobacillus ultunensis DSM 16047: 3 reactions and 1 gene.
The model file names no subsystems; reactions are grouped by the subsystem or pathway that their identifiers have in BiGG, VMH, KEGG or MetaCyc, so a group may be only a fragment of its pathway.

reaction | equation | compartment | EC | gene rule | PMID
2-Methylacetyl-CoA thiolase | 2-methylacetoacetyl-CoA(4-) + Coenzyme A -> Propanoyl-CoA + Acetyl-CoA | cytosol | 2.3.1.16 | 525365.3.peg.681 | -
2-oxoisovalerate dehydrogenase (acylating; 4-methyl-2-oxopentaoate) | 4-methyl-2-oxopentanoate + Coenzyme A + Nicotinamide adenine dinucleotide <-> Carbon dioxide + Isovaleryl-CoA + Nicotinamide adenine dinucleotide - reduced | cytosol | 1.2.1.25 | - | -
2-oxoisovalerate dehydrogenase (acylating; 3-methyl-2-oxopentanoate) | 3-methyl-2-oxopentanoate + Coenzyme A + Nicotinamide adenine dinucleotide -> 2-methylbutanoyl-CoA(4-) + Carbon dioxide + Nicotinamide adenine dinucleotide - reduced | cytosol | 1.2.1.25 | - | -

Subsystem: Valine, leucine and isoleucine degradation